Transport, Outer Membrane Porin in an organism or community that the file does not name (part 1 of 2)
Subsystem of E3R11_ (sirno/niche_expansion_data), a genome-scale metabolic model of an organism or community that the file does not name. It holds 203 reactions and 8 genes.
The model file names no subsystems; reactions are grouped by the subsystem or pathway that their identifiers have in BiGG, VMH, KEGG or MetaCyc, so a group may be only a fragment of its pathway.

1. 23cAMP transport via diffusion (extracellular to periplasm)
   2',3'-Cyclic AMP [extracellular space] ⇌ 2',3'-Cyclic AMP [periplasm]
   Genes: SEED_fig_6666666_304737_peg_2994 or SEED_fig_6666666_304737_peg_4381

2. 23cCMP transport via diffusion (extracellular to periplasm)
   2',3'-Cyclic CMP [extracellular space] ⇌ 2',3'-Cyclic CMP [periplasm]
   Genes: SEED_fig_6666666_304737_peg_2994 or SEED_fig_6666666_304737_peg_4381

3. 23cGMP transport via diffusion (extracellular to periplasm)
   2',3'-Cyclic GMP [extracellular space] ⇌ 2',3'-Cyclic GMP [periplasm]
   Genes: SEED_fig_6666666_304737_peg_2994 or SEED_fig_6666666_304737_peg_4381

4. 23cUMP transport via diffusion (extracellular to periplasm)
   2',3'-Cyclic UMP [extracellular space] ⇌ 2',3'-Cyclic UMP [periplasm]
   Genes: SEED_fig_6666666_304737_peg_2994 or SEED_fig_6666666_304737_peg_4381

5. 3AMP transport via diffusion (extracellular to periplasm)
   3'-AMP [extracellular space] ⇌ 3'-AMP [periplasm]
   Genes: SEED_fig_6666666_304737_peg_2994 or SEED_fig_6666666_304737_peg_4381

6. 3CMP transport via diffusion (extracellular to periplasm)
   3'-cmp [extracellular space] ⇌ 3'-cmp [periplasm]
   Genes: SEED_fig_6666666_304737_peg_2994 or SEED_fig_6666666_304737_peg_4381

7. 3GMP transport via diffusion (extracellular to periplasm)
   3'-GMP [extracellular space] ⇌ 3'-GMP [periplasm]
   Genes: SEED_fig_6666666_304737_peg_2994 or SEED_fig_6666666_304737_peg_4381

8. LalaDgluMdap (tripeptide) transport via diffusion (extracellular to periplasm)
   L-alanine-D-glutamate-meso-2,6-diaminoheptanedioate [extracellular space] ⇌ L-alanine-D-glutamate-meso-2,6-diaminoheptanedioate [periplasm]
   Genes: SEED_fig_6666666_304737_peg_2994 or SEED_fig_6666666_304737_peg_4381

9. 3UMP transport via diffusion (extracellular to periplasm)
   3'-UMP [extracellular space] ⇌ 3'-UMP [periplasm]
   Genes: SEED_fig_6666666_304737_peg_2994 or SEED_fig_6666666_304737_peg_4381

10. 4-hydroxy-benzyl alcohol transport via diffusion (extracellular to periplasm)
   4-Hydroxy-benzyl alcohol [extracellular space] ⇌ 4-Hydroxy-benzyl alcohol [periplasm]
   Genes: SEED_fig_6666666_304737_peg_3132 or SEED_fig_6666666_304737_peg_4184

11. 4-hydroxyphenylacetaldehyde transport via diffusion (extracellular to periplasm)
   4-Hydroxyphenylacetaldehyde [extracellular space] ⇌ 4-Hydroxyphenylacetaldehyde [periplasm]
   Genes: SEED_fig_6666666_304737_peg_2994 or SEED_fig_6666666_304737_peg_4381

12. LalaDgluMdapDala (pentapeptide) transport via diffusion (extracellular to periplasm)
   L-alanine-D-glutamate-meso-2,6-diaminoheptanedioate-D-alanine [extracellular space] ⇌ L-alanine-D-glutamate-meso-2,6-diaminoheptanedioate-D-alanine [periplasm]
   Genes: SEED_fig_6666666_304737_peg_2994 or SEED_fig_6666666_304737_peg_4381

13. 4-aminobutyrate transport via diffusion (extracellular to periplasm)
   4-Aminobutanoate [extracellular space] ⇌ 4-Aminobutanoate [periplasm]
   Genes: SEED_fig_6666666_304737_peg_2994 or SEED_fig_6666666_304737_peg_4381

14. Acetoacetate transport via diffusion (extracellular to periplasm)
   Acetoacetate [extracellular space] ⇌ Acetoacetate [periplasm]
   Genes: SEED_fig_6666666_304737_peg_2994 or SEED_fig_6666666_304737_peg_4381

15. Acetaldehyde transport via diffusion (extracellular to periplasm)
   Acetaldehyde [extracellular space] ⇌ Acetaldehyde [periplasm]
   Genes: SEED_fig_6666666_304737_peg_2994 or SEED_fig_6666666_304737_peg_4381

16. N-acetyl-D-galactosamine 1-phosphate transport via diffusion (extracellular to periplasm)
   N-Acetyl-D-galactosamine 1-phosphate [extracellular space] ⇌ N-Acetyl-D-galactosamine 1-phosphate [periplasm]
   Genes: SEED_fig_6666666_304737_peg_2994 or SEED_fig_6666666_304737_peg_4381

17. N-acetyl-D-glucosamine 1-phosphate transport via diffusion (extracellular to periplasm)
   N-Acetyl-D-glucosamine 1-phosphate [extracellular space] ⇌ N-Acetyl-D-glucosamine 1-phosphate [periplasm]
   Genes: SEED_fig_6666666_304737_peg_2994 or SEED_fig_6666666_304737_peg_4381

18. N-Acetyl-D-glucosamine transport via diffusion (extracellular to periplasm)
   N-Acetyl-D-glucosamine [extracellular space] ⇌ N-Acetyl-D-glucosamine [periplasm]
   Genes: SEED_fig_6666666_304737_peg_2994 or SEED_fig_6666666_304737_peg_4381

19. N-acetyl-D-mannosamine transport via diffusion (extracellular to periplasm)
   N-Acetyl-D-mannosamine [extracellular space] ⇌ N-Acetyl-D-mannosamine [periplasm]
   Genes: SEED_fig_6666666_304737_peg_2994 or SEED_fig_6666666_304737_peg_4381

20. N-acetylmuramate transport via diffusion (extracellular to periplasm)
   N-Acetylmuramate [extracellular space] → N-Acetylmuramate [periplasm]
   Genes: SEED_fig_6666666_304737_peg_2994 or SEED_fig_6666666_304737_peg_4381

21. O-Acetyl-L-serine transport via diffusion (extracellular to periplasm)
   O-Acetyl-L-serine [extracellular space] ⇌ O-Acetyl-L-serine [periplasm]
   Genes: SEED_fig_6666666_304737_peg_2994 or SEED_fig_6666666_304737_peg_4381

22. Acetate transport via diffusion (extracellular to periplasm)
   Acetate [extracellular space] ⇌ Acetate [periplasm]
   Genes: SEED_fig_6666666_304737_peg_2994 or SEED_fig_6666666_304737_peg_3132 or SEED_fig_6666666_304737_peg_4184 or SEED_fig_6666666_304737_peg_4381

23. Adenine transport via diffusion (extracellular to periplasm)
   Adenine [extracellular space] ⇌ Adenine [periplasm]
   Genes: SEED_fig_6666666_304737_peg_2994 or SEED_fig_6666666_304737_peg_4381

24. Agmatine transport via diffusion (extracellular to periplasm)
   Agmatine [extracellular space] ⇌ Agmatine [periplasm]
   Genes: SEED_fig_6666666_304737_peg_2994 or SEED_fig_6666666_304737_peg_4381

25. D-alanyl-D-alanine (DalaDala) transport via diffusion (extracellular to periplasm)
   D-Alanyl-D-alanine [extracellular space] ⇌ D-Alanyl-D-alanine [periplasm]
   Genes: SEED_fig_6666666_304737_peg_2994 or SEED_fig_6666666_304737_peg_4381

26. L-alanine transport via diffusion (extracellular to periplasm)
   L-Alanine [extracellular space] ⇌ L-Alanine [periplasm]
   Genes: SEED_fig_6666666_304737_peg_2994 or SEED_fig_6666666_304737_peg_4381

27. AMP transport via diffusion (extracellular to periplasm)
   AMP [extracellular space] ⇌ AMP [periplasm]
   Genes: SEED_fig_6666666_304737_peg_2994 or SEED_fig_6666666_304737_peg_4381

28. GlcNAc-anhMurNAc transport via diffusion (extracellular to periplasm)
   N-Acetyl-D-glucosamine(anhydrous)N-Acetylmuramic acid [extracellular space] ⇌ N-Acetyl-D-glucosamine(anhydrous)N-Acetylmuramic acid [periplasm]
   Genes: SEED_fig_6666666_304737_peg_2994 or SEED_fig_6666666_304737_peg_4381

29. L-arabinose transport via diffusion (extracellular to periplasm)
   L-Arabinose [extracellular space] ⇌ L-Arabinose [periplasm]
   Genes: SEED_fig_6666666_304737_peg_2994 or SEED_fig_6666666_304737_peg_4381

30. Arbutin transport via diffusion (extracellular to periplasm)
   Arbutin [extracellular space] → Arbutin [periplasm]
   Genes: SEED_fig_6666666_304737_peg_2994 or SEED_fig_6666666_304737_peg_4381

31. L-arginine transport via diffusion (extracellular to periplasm)
   L-Arginine [extracellular space] ⇌ L-Arginine [periplasm]
   Genes: SEED_fig_6666666_304737_peg_2994 or SEED_fig_6666666_304737_peg_4381

32. L-asparagine transport via diffusion (extracellular to periplasm)
   L-Asparagine [extracellular space] ⇌ L-Asparagine [periplasm]
   Genes: SEED_fig_6666666_304737_peg_2994 or SEED_fig_6666666_304737_peg_4381

33. Arsenite transport via diffusion (extracellular to periplasm)
   Arsenite [extracellular space] ⇌ Arsenite [periplasm]
   Genes: SEED_fig_6666666_304737_peg_2994 or SEED_fig_6666666_304737_peg_4381

34. L-aspartate transport via diffusion (extracellular to periplasm)
   L-Aspartate [extracellular space] ⇌ L-Aspartate [periplasm]
   Genes: SEED_fig_6666666_304737_peg_2994 or SEED_fig_6666666_304737_peg_4381

35. Butanesulfonate transport via diffusion (extracellular to periplasm)
   Butanesulfonate [extracellular space] ⇌ Butanesulfonate [periplasm]
   Genes: SEED_fig_6666666_304737_peg_2994 or SEED_fig_6666666_304737_peg_3132 or SEED_fig_6666666_304737_peg_4184 or SEED_fig_6666666_304737_peg_4381

36. Butyrate transport via diffusion (extracellular to periplasm)
   Butyrate (n-C4:0) [extracellular space] ⇌ Butyrate (n-C4:0) [periplasm]
   Genes: SEED_fig_6666666_304737_peg_2994 or SEED_fig_6666666_304737_peg_3132 or SEED_fig_6666666_304737_peg_4184 or SEED_fig_6666666_304737_peg_4381

37. Calcium (Ca+2) transport via diffusion (extracellular to periplasm), EC 3.6.3.8
   Calcium [extracellular space] ⇌ Calcium [periplasm]
   Genes: SEED_fig_6666666_304737_peg_2994 or SEED_fig_6666666_304737_peg_3132 or SEED_fig_6666666_304737_peg_4184 or SEED_fig_6666666_304737_peg_4381

38. Cadmium (Cd+2) transport via diffusion (extracellular to periplasm)
   Cadmium [extracellular space] ⇌ Cadmium [periplasm]
   Genes: SEED_fig_6666666_304737_peg_2994 or SEED_fig_6666666_304737_peg_3132 or SEED_fig_6666666_304737_peg_4184 or SEED_fig_6666666_304737_peg_4381

39. L-Cysteinylglycine transport via diffusion (extracellular to periplasm)
   Cys-Gly [extracellular space] ⇌ Cys-Gly [periplasm]
   Genes: SEED_fig_6666666_304737_peg_2994 or SEED_fig_6666666_304737_peg_4381

40. Choline transport via diffusion (extracellular to periplasm)
   Choline [extracellular space] ⇌ Choline [periplasm]
   Genes: SEED_fig_6666666_304737_peg_2994 or SEED_fig_6666666_304737_peg_4381

41. Chitobiose transport via diffusion (extracellular to periplasm)
   N,N'-diacetylchitobiose [extracellular space] ⇌ N,N'-diacetylchitobiose [periplasm]
   Genes: SEED_fig_6666666_304737_peg_2994 or SEED_fig_6666666_304737_peg_4381

42. Chloride (Cl-1) transport via diffusion (extracellular to periplasm)
   Chloride [extracellular space] ⇌ Chloride [periplasm]
   Genes: SEED_fig_6666666_304737_peg_2994 or SEED_fig_6666666_304737_peg_3132 or SEED_fig_6666666_304737_peg_4184 or SEED_fig_6666666_304737_peg_4381

43. CMP transport via diffusion (extracellular to periplasm)
   CMP [extracellular space] ⇌ CMP [periplasm]
   Genes: SEED_fig_6666666_304737_peg_2994 or SEED_fig_6666666_304737_peg_4381

44. Chloramphenicol transport via diffusion (extracellular to periplasm)
   Chloramphenicol [extracellular space] ⇌ Chloramphenicol [periplasm]
   Genes: SEED_fig_6666666_304737_peg_2994 or SEED_fig_6666666_304737_peg_4381

45. CO2 transport via diffusion (extracellular to periplasm)
   CO2 [extracellular space] ⇌ CO2 [periplasm]
   Genes: SEED_fig_6666666_304737_peg_2994 or SEED_fig_6666666_304737_peg_3132 or SEED_fig_6666666_304737_peg_4184 or SEED_fig_6666666_304737_peg_4381

46. Cobalt (Co+2) transport via diffusion (extracellular to periplasm)
   Co2+ [extracellular space] ⇌ Co2+ [periplasm]
   Genes: SEED_fig_6666666_304737_peg_2994 or SEED_fig_6666666_304737_peg_3132 or SEED_fig_6666666_304737_peg_4184 or SEED_fig_6666666_304737_peg_4381

47. L-carnitine transport via diffusion (extracellular to periplasm)
   L-Carnitine [extracellular space] ⇌ L-Carnitine [periplasm]
   Genes: SEED_fig_6666666_304737_peg_2994 or SEED_fig_6666666_304737_peg_4381

48. Copper (Cu+2) transport via diffusion (extracellular to periplasm)
   Cu2+ [extracellular space] ⇌ Cu2+ [periplasm]
   Genes: SEED_fig_6666666_304737_peg_2994 or SEED_fig_6666666_304737_peg_3132 or SEED_fig_6666666_304737_peg_4184 or SEED_fig_6666666_304737_peg_4381

49. Copper (Cu+1) transport via diffusion (extracellular to periplasm)
   Cu+ [extracellular space] ⇌ Cu+ [periplasm]
   Genes: SEED_fig_6666666_304737_peg_2994 or SEED_fig_6666666_304737_peg_3132 or SEED_fig_6666666_304737_peg_4184 or SEED_fig_6666666_304737_peg_4381

50. L-cysteine transport via diffusion (extracellular to periplasm)
   L-Cysteine [extracellular space] ⇌ L-Cysteine [periplasm]
   Genes: SEED_fig_6666666_304737_peg_2994 or SEED_fig_6666666_304737_peg_4381

51. Cytidine transport via diffusion (extracellular to periplasm)
   Cytidine [extracellular space] ⇌ Cytidine [periplasm]
   Genes: SEED_fig_6666666_304737_peg_2994 or SEED_fig_6666666_304737_peg_4381

52. D-Alanine transport via diffusion (extracellular to periplasm)
   D-Alanine [extracellular space] ⇌ D-Alanine [periplasm]
   Genes: SEED_fig_6666666_304737_peg_2994 or SEED_fig_6666666_304737_peg_4381

53. DAMP transport via diffusion (extracellular to periplasm)
   DAMP [extracellular space] ⇌ DAMP [periplasm]
   Genes: SEED_fig_6666666_304737_peg_2994 or SEED_fig_6666666_304737_peg_4381

54. D-arabinose transport via diffusion (extracellular to periplasm)
   D Arabinose [extracellular space] ⇌ D Arabinose [periplasm]
   Genes: SEED_fig_6666666_304737_peg_2994 or SEED_fig_6666666_304737_peg_4381

55. Decanoate transport via diffusion (extracellular to periplasm)
   Decanoate (n-C10:0) [extracellular space] ⇌ Decanoate (n-C10:0) [periplasm]
   Genes: SEED_fig_6666666_304737_peg_2994 or SEED_fig_6666666_304737_peg_4381

56. DCMP transport via diffusion (extracellular to periplasm)
   DCMP [extracellular space] ⇌ DCMP [periplasm]
   Genes: SEED_fig_6666666_304737_peg_2994 or SEED_fig_6666666_304737_peg_4381

57. DGMP transport via diffusion (extracellular to periplasm)
   DGMP [extracellular space] ⇌ DGMP [periplasm]
   Genes: SEED_fig_6666666_304737_peg_2994 or SEED_fig_6666666_304737_peg_4381

58. Deoxyguanosine transport via diffusion (extracellular to periplasm)
   Deoxyguanosine [extracellular space] ⇌ Deoxyguanosine [periplasm]
   Genes: SEED_fig_6666666_304737_peg_2994 or SEED_fig_6666666_304737_peg_4381

59. DIMP transport via diffusion (extracellular to periplasm)
   DIMP [extracellular space] ⇌ DIMP [periplasm]
   Genes: SEED_fig_6666666_304737_peg_2994 or SEED_fig_6666666_304737_peg_4381

60. Deoxyinosine transport via diffusion (extracellular to periplasm)
   Deoxyinosine [extracellular space] ⇌ Deoxyinosine [periplasm]
   Genes: SEED_fig_6666666_304737_peg_2994 or SEED_fig_6666666_304737_peg_4381

61. D-lactate transport via diffusion (extracellular to periplasm)
   D-Lactate [extracellular space] ⇌ D-Lactate [periplasm]
   Genes: SEED_fig_6666666_304737_peg_2994 or SEED_fig_6666666_304737_peg_4381

62. Dimethyl sulfoxide transport via diffusion (extracellular to periplasm)
   Dimethyl sulfoxide [extracellular space] ⇌ Dimethyl sulfoxide [periplasm]
   Genes: SEED_fig_6666666_304737_peg_2994 or SEED_fig_6666666_304737_peg_4381

63. Dimethyl sulfide transport via diffusion (extracellular to periplasm)
   Dimethyl sulfide [extracellular space] ⇌ Dimethyl sulfide [periplasm]
   Genes: SEED_fig_6666666_304737_peg_2994 or SEED_fig_6666666_304737_peg_4381

64. Doxorubicin transport via diffusion (extracellular to periplasm)
   Doxorubicin [extracellular space] ⇌ Doxorubicin [periplasm]
   Genes: SEED_fig_6666666_304737_peg_2994 or SEED_fig_6666666_304737_peg_4381

65. D-serine transport via diffusion (extracellular to periplasm)
   D-Serine [extracellular space] ⇌ D-Serine [periplasm]
   Genes: SEED_fig_6666666_304737_peg_2994 or SEED_fig_6666666_304737_peg_4381

66. DTMP transport via diffusion (extracellular to periplasm)
   DTMP [extracellular space] ⇌ DTMP [periplasm]
   Genes: SEED_fig_6666666_304737_peg_2994 or SEED_fig_6666666_304737_peg_4381

67. DUMP transport via diffusion (extracellular to periplasm)
   DUMP [extracellular space] ⇌ DUMP [periplasm]
   Genes: SEED_fig_6666666_304737_peg_2994 or SEED_fig_6666666_304737_peg_4381

68. Ethanolamine transport via diffusion (extracellular)
   Ethanolamine [extracellular space] ⇌ Ethanolamine [periplasm]
   Genes: SEED_fig_6666666_304737_peg_2994 or SEED_fig_6666666_304737_peg_4381

69. Ethanol transport via diffusion (extracellular to periplasm)
   Ethanol [extracellular space] ⇌ Ethanol [periplasm]
   Genes: SEED_fig_6666666_304737_peg_2994 or SEED_fig_6666666_304737_peg_3132 or SEED_fig_6666666_304737_peg_4184 or SEED_fig_6666666_304737_peg_4381

70. Formaldehyde transport via diffusion (extracellular to periplasm)
   Formaldehyde [extracellular space] ⇌ Formaldehyde [periplasm]
   Genes: SEED_fig_6666666_304737_peg_2994 or SEED_fig_6666666_304737_peg_4381

71. Iron (II) transport via diffusion (extracellular to periplasm)
   Fe2+ [extracellular space] ⇌ Fe2+ [periplasm]
   Genes: SEED_fig_6666666_304737_peg_2994 or SEED_fig_6666666_304737_peg_3132 or SEED_fig_6666666_304737_peg_4184 or SEED_fig_6666666_304737_peg_4381

72. Iron (III) transport via diffusion (extracellular to periplasm)
   Fe3+ [extracellular space] ⇌ Fe3+ [periplasm]
   Genes: SEED_fig_6666666_304737_peg_2994 or SEED_fig_6666666_304737_peg_3132 or SEED_fig_6666666_304737_peg_4184 or SEED_fig_6666666_304737_peg_4381

73. Formamide transport via diffusion extracellular to periplasm
   Formamide [extracellular space] ⇌ Formamide [periplasm]
   Genes: SEED_fig_6666666_304737_peg_2994 or SEED_fig_6666666_304737_peg_4381

74. Formate transport via diffusion (extracellular to periplasm)
   Formate [extracellular space] ⇌ Formate [periplasm]
   Genes: SEED_fig_6666666_304737_peg_2994 or SEED_fig_6666666_304737_peg_3132 or SEED_fig_6666666_304737_peg_4184 or SEED_fig_6666666_304737_peg_4381

75. D-fructose transport via diffusion (extracellular to periplasm)
   D-Fructose [extracellular space] ⇌ D-Fructose [periplasm]
   Genes: SEED_fig_6666666_304737_peg_2994 or SEED_fig_6666666_304737_peg_4381

76. D-fructuronate transport via diffusion (extracellular)
   D-Fructuronate [extracellular space] ⇌ D-Fructuronate [periplasm]
   Genes: SEED_fig_6666666_304737_peg_2994 or SEED_fig_6666666_304737_peg_4381

77. Fumarate transport via diffusion (extracellular to periplasm)
   Fumarate [extracellular space] ⇌ Fumarate [periplasm]
   Genes: SEED_fig_6666666_304737_peg_2994 or SEED_fig_6666666_304737_peg_4381

78. Fusidic acid transport via diffusion (extracellular to periplasm)
   Fusidic acid [extracellular space] ⇌ Fusidic acid [periplasm]
   Genes: SEED_fig_6666666_304737_peg_2994 or SEED_fig_6666666_304737_peg_4381

79. D-glucose 1-phosphate transport via diffusion
   D-Glucose 1-phosphate [extracellular space] ⇌ D-Glucose 1-phosphate [periplasm]
   Genes: SEED_fig_6666666_304737_peg_2994 or SEED_fig_6666666_304737_peg_4381

80. Glycero-3-phosphocholine transport via diffusion (extracellular to periplasm)
   Sn-Glycero-3-phosphocholine [extracellular space] ⇌ Sn-Glycero-3-phosphocholine [periplasm]
   Genes: SEED_fig_6666666_304737_peg_2994 or SEED_fig_6666666_304737_peg_4381

81. Glycero-3-phosphoethanolamine transport via diffusion (extracellular to periplasm)
   Sn-Glycero-3-phosphoethanolamine [extracellular space] ⇌ Sn-Glycero-3-phosphoethanolamine [periplasm]
   Genes: SEED_fig_6666666_304737_peg_2994 or SEED_fig_6666666_304737_peg_4381

82. Glycerophoglycerol transport via diffusion (extracellular to periplasm)
   Glycerophosphoglycerol [extracellular space] ⇌ Glycerophosphoglycerol [periplasm]
   Genes: SEED_fig_6666666_304737_peg_2994 or SEED_fig_6666666_304737_peg_4381

83. Glycero-3-phospho-1-inositol transport via diffusion (extracellular to periplasm)
   Sn-Glycero-3-phospho-1-inositol [extracellular space] ⇌ Sn-Glycero-3-phospho-1-inositol [periplasm]
   Genes: SEED_fig_6666666_304737_peg_2994 or SEED_fig_6666666_304737_peg_4381

84. Glycerophosphserine transport via diffusion (extracellular to periplasm)
   Glycerophosphoserine [extracellular space] ⇌ Glycerophosphoserine [periplasm]
   Genes: SEED_fig_6666666_304737_peg_2994 or SEED_fig_6666666_304737_peg_4381

85. D-galactose 1-phosphate transport via diffusion (extracellular to periplasm)
   Alpha-D-Galactose 1-phosphate [extracellular space] ⇌ Alpha-D-Galactose 1-phosphate [periplasm]
   Genes: SEED_fig_6666666_304737_peg_2994 or SEED_fig_6666666_304737_peg_4381

86. Galactitol transport via diffusion (extracellular to periplasm)
   Galactitol [extracellular space] ⇌ Galactitol [periplasm]
   Genes: SEED_fig_6666666_304737_peg_2994 or SEED_fig_6666666_304737_peg_4381

87. D-glucosamine transport via diffusion (extracellular to periplasm)
   D-Glucosamine [extracellular space] ⇌ D-Glucosamine [periplasm]
   Genes: SEED_fig_6666666_304737_peg_2994 or SEED_fig_6666666_304737_peg_4381

88. Gamma-butyrobetaine transport via diffusion (extracellular to periplasm)
   Gamma-butyrobetaine [extracellular space] ⇌ Gamma-butyrobetaine [periplasm]
   Genes: SEED_fig_6666666_304737_peg_2994 or SEED_fig_6666666_304737_peg_4381

89. D-gluconate transport via diffusion (extracellular to periplasm)
   D-Gluconate [extracellular space] ⇌ D-Gluconate [periplasm]
   Genes: SEED_fig_6666666_304737_peg_2994 or SEED_fig_6666666_304737_peg_4381

90. Glucose transport via diffusion (extracellular to periplasm)
   D-Glucose [extracellular space] ⇌ D-Glucose [periplasm]
   Genes: SEED_fig_6666666_304737_peg_2564 or SEED_fig_6666666_304737_peg_2994 or SEED_fig_6666666_304737_peg_4381

91. D-glucuronate 1-phosphate transport via diffusion (extracellular to periplasm)
   D-Glucuronate 1-phosphate [extracellular space] ⇌ D-Glucuronate 1-phosphate [periplasm]
   Genes: SEED_fig_6666666_304737_peg_2994 or SEED_fig_6666666_304737_peg_4381

92. D-glucuronat transport via diffusion (extracellular to periplasm)
   D-Glucuronate [extracellular space] ⇌ D-Glucuronate [periplasm]
   Genes: SEED_fig_6666666_304737_peg_2994 or SEED_fig_6666666_304737_peg_3132 or SEED_fig_6666666_304737_peg_4184 or SEED_fig_6666666_304737_peg_4381

93. L-glutamine transport via diffusion (extracellular to periplasm)
   L-Glutamine [extracellular space] ⇌ L-Glutamine [periplasm]
   Genes: SEED_fig_6666666_304737_peg_2994 or SEED_fig_6666666_304737_peg_4381

94. L-glutamate transport via diffusion (extracellular to periplasm)
   L-Glutamate [extracellular space] ⇌ L-Glutamate [periplasm]
   Genes: SEED_fig_6666666_304737_peg_2994 or SEED_fig_6666666_304737_peg_4381

95. Glyceraldehyde transport via diffusion (extracellular to periplasm)
   D-Glyceraldehyde [extracellular space] ⇌ D-Glyceraldehyde [periplasm]
   Genes: SEED_fig_6666666_304737_peg_2994 or SEED_fig_6666666_304737_peg_4381

96. Glycine betaine transport via diffusion (extracellular to periplasm)
   Glycine betaine [extracellular space] ⇌ Glycine betaine [periplasm]
   Genes: SEED_fig_6666666_304737_peg_2994 or SEED_fig_6666666_304737_peg_4381

97. Glycerol-2-phosphate transport via diffusion (extracellular to periplasm)
   Glycerol 2-phosphate [extracellular space] ⇌ Glycerol 2-phosphate [periplasm]
   Genes: SEED_fig_6666666_304737_peg_2994 or SEED_fig_6666666_304737_peg_4381

98. Glycerol-3-phosphate transport via diffusion (extracellular to periplasm)
   Glycerol 3-phosphate [extracellular space] ⇌ Glycerol 3-phosphate [periplasm]
   Genes: SEED_fig_6666666_304737_peg_2994 or SEED_fig_6666666_304737_peg_4381

99. Glycolate transport via diffusion (extracellular to periplasm)
   Glycolate [extracellular space] ⇌ Glycolate [periplasm]
   Genes: SEED_fig_6666666_304737_peg_2994 or SEED_fig_6666666_304737_peg_4381

100. Glycerol transport via diffusion (extracellular to periplasm)
   Glycerol [extracellular space] ⇌ Glycerol [periplasm]
   Genes: SEED_fig_6666666_304737_peg_2994 or SEED_fig_6666666_304737_peg_3132 or SEED_fig_6666666_304737_peg_4184 or SEED_fig_6666666_304737_peg_4381

101. Glycine transport via diffusion (extracellular to periplasm)
   Glycine [extracellular space] ⇌ Glycine [periplasm]
   Genes: SEED_fig_6666666_304737_peg_2994 or SEED_fig_6666666_304737_peg_4381

102. GMP transport via diffusion (extracellular to periplasm)
   GMP [extracellular space] ⇌ GMP [periplasm]
   Genes: SEED_fig_6666666_304737_peg_2994 or SEED_fig_6666666_304737_peg_4381

103. Guanosine transport via diffusion (extracellular to periplasm)
   Guanosine [extracellular space] ⇌ Guanosine [periplasm]
   Genes: SEED_fig_6666666_304737_peg_2994 or SEED_fig_6666666_304737_peg_4381